Lipopolysaccharide biosynthesis in Escherichia coli KTE118
Subsystem of AGORA2 Escherichia coli KTE118, a genome-scale metabolic model of Escherichia coli KTE118, version 2.01. It holds 31 reactions and 34 genes.

1. Glucosyltransferase IV, reversible, EC 2.4.1.-
   phosphate + Sucrose <-> D-Fructose + D-Glucose 1-phosphate  (cytosol)
   Genes: WP_001351258.1
   MetaNetX MNXR79288

2. 3-deoxy-D-manno-octulosonic-acid 8-phosphate synthease, reversible, EC 2.5.1.55
   D-Arabinose 5-phosphate + H2O + Phosphoenolpyruvate <-> 3-Deoxy-D-manno-octulosonate 8-phosphate + phosphate  (cytosol)
   Genes: A1Y5_RS13775
   MetaNetX MNXR3176

3. 3-deoxy-manno-octulosonate-8-phosphatase, EC 3.1.3.45
   H2O + 3-Deoxy-D-manno-octulosonate 8-phosphate -> 3-Deoxy-D-manno-2-octulosonate + phosphate  (cytosol)
   Genes: A1Y5_RS03305
   MetaNetX MNXR3175

4. 3-deoxy-manno-octulosonate cytidylyltransferase, EC 2.7.7.38
   CTP + 3-Deoxy-D-manno-2-octulosonate -> CMP-3-deoxy-D-manno-octulosonate + Diphosphate  (cytosol)
   Genes: (A1Y5_RS15355 or WP_000011611.1 or A1Y5_RS04560 or WP_000030755.1) or (A1Y5_RS12835 or A1Y5_RS18630 or WP_000922441.1)
   MetaNetX MNXR69298

5. 3-deoxy-D-manno-octulosonic acid transferase, EC 2.4.99.13
   CMP-3-deoxy-D-manno-octulosonate + KDO-lipid IV(A) <-> CMP + H+ + KDO(2)-lipid IV(A)  (cytosol)
   MetaNetX MNXR3620

6. Endotoxin Synthesis (lauroyl transferase), EC 2.3.1.-
   Dodecanoyl-ACP (n-C12:0ACP) + KDO(2)-lipid IV(A) -> acyl carrier protein + KDO(2)-lipid IV(A) with laurate  (cytosol)
   Genes: A1Y5_RS07745 or A1Y5_RS10945 or WP_001295958.1 or A1Y5_RS14790
   MetaNetX MNXR37169

7. Endotoxin Synthesis (myristoyl transferase), EC 2.3.1.-
   KDO(2)-lipid IV(A) with laurate + Myristoyl-ACP (n-C14:0ACP) -> acyl carrier protein + KDO(2)-lipid (A)  (cytosol)
   Genes: WP_001296141.1
   MetaNetX MNXR26675

8. heptosyltransferase I (LPS core synthesis), EC 2.4.1.-
   ADP-L-glycero-D-manno-heptose + KDO(2)-lipid (A) -> ADP + H+ + heptosyl-kdo2-lipidA  (cytosol)
   Genes: A1Y5_RS01220
   MetaNetX MNXR2941

9. heptosyltransferase II (LPS core synthesis), EC 2.4.1.-
   ADP-L-glycero-D-manno-heptose + heptosyl-kdo2-lipidA -> ADP + H+ + heptosyl-heptosyl-kdo2-lipidA  (cytosol)
   Genes: A1Y5_RS01225
   MetaNetX MNXR2942

10. LPS heptose kinase I (LPS core synthesis), EC 2.7.1.166
   ATP + heptosyl-heptosyl-kdo2-lipidA -> ADP + H+ + phospho-heptosyl-heptosyl-kdo2-lipidA  (cytosol)
   Genes: A1Y5_RS01185
   MetaNetX MNXR69227

11. heptosyltransferase III (LPS core synthesis), EC 2.4.1.-
   ADP-L-glycero-D-manno-heptose + phospho-heptosyl-heptosyl-kdo2-lipidA -> ADP + H+ + heptosyl-phospho-heptosyl-heptosyl-kdo2-lipidA  (cytosol)
   Genes: A1Y5_RS01175
   MetaNetX MNXR83108

12. LPS heptose kinase II (LPS core synthesis), EC 2.7.1.167
   ATP + heptosyl-phospho-heptosyl-heptosyl-kdo2-lipidA -> ADP + H+ + phospho-heptosyl-phospho-heptosyl-heptosyl-kdo2-lipidA  (cytosol)
   Genes: A1Y5_RS01200
   MetaNetX MNXR69228

13. 3-deoxy-D-manno-octulosonic acid transferase III (LPS core biosynthesis), EC 2.4.99.12
   CMP-3-deoxy-D-manno-octulosonate + phospho-heptosyl-phospho-heptosyl-heptosyl-kdo2-lipidA -> CMP + H+ + kdo-phospho-heptosyl-phospho-heptosyl-heptosyl-kdo2-lipidA  (cytosol)
   MetaNetX MNXR69478

14. rhamnosyltransferase I (LPS core biosynthesis), EC 2.4.1.-
   dTDP-L-rhamnose + kdo-phospho-heptosyl-phospho-heptosyl-heptosyl-kdo2-lipidA -> dTDP + H+ + inner core oligosaccharide lipid A (E coli)  (cytosol)
   MetaNetX MNXR94267

15. glucosyltransferase I (LPS core synthesis), EC 2.4.1.-
   inner core oligosaccharide lipid A (E coli) + UDPglucose -> glucosyl-inner core oligosaccharide lipid A + H+ + UDP  (cytosol)
   Genes: A1Y5_RS01180
   MetaNetX MNXR94192

16. galactosyltransferase I (LPS core synthesis), EC 2.4.1.-
   glucosyl-inner core oligosaccharide lipid A + UDPglucose -> galactosyl-glucosyl-inner core oligosaccharide lipid A + H+ + UDP  (cytosol)
   MetaNetX MNXR69104

17. glucosyltransferase II (LPS core synthesis), EC 2.4.1.-
   galactosyl-glucosyl-inner core oligosaccharide lipid A + UDPglucose -> glucosyl-galactosyl-glucosyl-inner core oligosaccharide lipid A + H+ + UDP  (cytosol)
   MetaNetX MNXR69158

18. glucosyltransferase III (LPS core synthesis), EC 2.4.1.-
   glucosyl-galactosyl-glucosyl-inner core oligosaccharide lipid A + UDPglucose -> glucosyl-glucosyl-galactosyl-glucosyl-inner core oligosaccharide lipid A + H+ + UDP  (cytosol)
   Genes: A1Y5_RS01205
   MetaNetX MNXR69159

19. heptosyltransferase IV (LPS core synthesis), EC 2.4.1.56
   ADP-L-glycero-D-manno-heptose + glucosyl-glucosyl-galactosyl-glucosyl-inner core oligosaccharide lipid A -> ADP + core oligosaccharide lipid A + H+  (cytosol)
   MetaNetX MNXR83109

20. 3-deoxy-D-manno-octulosonic acid transferase, EC 2.4.99.12
   CMP-3-deoxy-D-manno-octulosonate + 2,3,23-Tetrakis(beta-hydroxymyristoyl)-D-glucosaminyl-1,6-beta-D-glucosamine 1,4-bisphosphate -> CMP + H+ + KDO-lipid IV(A)  (cytosol)
   MetaNetX MNXR3619

21. sedoheptulose 7-phosphate isomerase (reversible), EC 5.3.1.-
   Sedoheptulose 7-phosphate <-> D-Glycero-D-manno-heptose 7-phosphate  (cytosol)
   MetaNetX MNXR19002

22. D-glycero-D-manno-heptose 7-phosphate kinase, EC 2.7.1.167, 2.7.7.70
   ATP + D-Glycero-D-manno-heptose 7-phosphate -> ADP + D-Glycero-D-manno-heptose 1,7-bisphosphate + H+  (cytosol)
   MetaNetX MNXR58824

23. D-glycero-D-manno-heptose 1,7-bisphosphate phosphatase, EC 3.1.3.82, 3.1.3.83
   D-Glycero-D-manno-heptose 1,7-bisphosphate + H2O -> D-Glycero-D-manno-heptose 1-phosphate + phosphate  (cytosol)
   Genes: A1Y5_RS18505 or WP_001298457.1
   MetaNetX MNXR2786

24. D-glycero-D-manno-hepose 1-phosphate adenyltransferase, EC 2.7.1.167, 2.7.7.70
   ATP + D-Glycero-D-manno-heptose 1-phosphate + H+ -> ADP-D-glycero-D-manno-heptose + Diphosphate  (cytosol)
   MetaNetX MNXR74523

25. ADP-D-glycero-D-manno-heptose epimerase, EC 5.1.3.20
   ADP-D-glycero-D-manno-heptose -> ADP-L-glycero-D-manno-heptose  (cytosol)
   Genes: A1Y5_RS01230
   MetaNetX MNXR74422

26. dTDP-4-dehydrorhamnose reductase, reversible, EC 1.1.1.133
   dTDP-4-dehydro-6-deoxy-L-mannose(2-) + H+ + NADPH <-> dTDP-L-rhamnose + NADP+  (cytosol)
   Genes: A1Y5_RS09655 or A1Y5_RS09655
   MetaNetX MNXR69950

27. UDP-3-O-acetylglucosamine deacetylase, EC 3.5.1.108
   H2O + UDP-3-O-(3-hydroxytetradecanoyl)-N-acetylglucosamine -> Acetate + UDP-3-O-(3-hydroxytetradecanoyl)-D-glucosamine  (cytosol)
   Genes: WP_000595482.1 or A1Y5_RS19025
   MetaNetX MNXR56025

28. UDP-3-O-(3-hydroxymyristoyl)glucosamine acyltransferase, EC 2.3.1.191
   (R)-3-Hydroxytetradecanoyl-[acyl-carrier protein] + UDP-3-O-(3-hydroxytetradecanoyl)-D-glucosamine -> acyl carrier protein + H+ + UDP-2,3-bis(3-hydroxytetradecanoyl)glucosamine  (cytosol)
   Genes: A1Y5_RS18610
   MetaNetX MNXR38093

29. Lipid A disaccaride synthase, EC 2.4.1.182
   2,3-Bis(3-hydroxytetradecanoyl)-beta-D-glucosaminyl 1-phosphate + UDP-2,3-bis(3-hydroxytetradecanoyl)glucosamine -> H+ + Lipid A Disaccharide + UDP  (cytosol)
   Genes: WP_000139678.1 or A1Y5_RS18595
   MetaNetX MNXR55674

30. Tetraacyldisaccharide 4kinase, EC 2.7.1.130
   ATP + Lipid A Disaccharide -> ADP + H+ + 2,3,23-Tetrakis(beta-hydroxymyristoyl)-D-glucosaminyl-1,6-beta-D-glucosamine 1,4-bisphosphate  (cytosol)
   Genes: WP_000570549.1 or A1Y5_RS15370
   MetaNetX MNXR5010

31. UDP-sugar hydrolase, EC 3.6.1.45
   H2O + UDP-2,3-bis(3-hydroxytetradecanoyl)glucosamine -> 2 H+ + 2,3-Bis(3-hydroxytetradecanoyl)-beta-D-glucosaminyl 1-phosphate + UMP  (cytosol)
   Genes: A1Y5_RS17040
   MetaNetX MNXR5314